Folate metabolism in Salmonella enterica subsp enterica serovar Montevideo str CT 02035318
Subsystem of AGORA2 Salmonella enterica subsp enterica serovar Montevideo str CT 02035318, a genome-scale metabolic model of Salmonella enterica subsp enterica serovar Montevideo str CT 02035318, version 2.01. It holds 23 reactions and 17 genes.

reaction | equation | compartment | EC | gene rule | PMID
ADCS: 4-amino-4-deoxychorismate synthase | chorismate + L-glutamine → 4-amino-4-deoxychorismate + L-glutamate | cytosol | 2.6.1.85 | 984241.3.3157_21.peg or 984241.3.690_22.peg | -
ADCL: 4-aminobenzoate synthase | 4-amino-4-deoxychorismate → 4-Aminobenzoate + H+ + Pyruvate | cytosol | 4.1.3.38 | 984241.3.2475.peg | -
DHPS: dihydropteroate synthase | 2-Amino-4-hydroxy-6-hydroxymethyl-7,8-dihydropteridine + 4-Aminobenzoate → Dihydropteroate + H2O | cytosol | 2.5.1.15 | SEEM5318_RS06795 | -
DHFS: dihydrofolate synthase | ATP + Dihydropteroate + L-glutamate → ADP + 7,8-Dihydrofolate + H+ + phosphate | cytosol | 6.3.2.12 | 984241.3.4279_11_19.peg | -
DHFOR2: dihydrofolate reductase | 7,8-Dihydrofolate + NADP+ ⇌ Folate + NADPH | cytosol | 1.5.1.3 | SEEM5318_RS10150 | -
DHFR: Dihydrofolate Reductase | 7,8-Dihydrofolate + H+ + NADPH ⇌ NADP+ + 5,6,7,8-Tetrahydrofolate | cytosol | 1.5.1.3 | 984241.3.2073_12.peg | -
FPGS_tm: TetrahydrofolateL-glutamate gamma-ligase (ADP-forming) | ATP + L-glutamate + 5,6,7,8-Tetrahydrofolate → ADP + H+ + phosphate + Tetrahydrofolyl-[Glu](2) | cytosol | 6.3.2.17 | 984241.3.4279_11_19.peg | -
FOLD3: dihydropteroate synthase | 2-Amino-4-hydroxy-6-hydroxymethyl-7,8-dihydropteridine diphosphate + 4-Aminobenzoate → Dihydropteroate + Diphosphate | cytosol | 2.5.1.15 | 984241.3.1381.peg | -
FPGS7: Folylpolyglutamate Synthetase (10Fthf) | 10-Formyltetrahydrofolate + ATP + 4 L-glutamate → 10-formyltetrahydrofolate-[Glu](5) + ADP + 3 H2O + H+ + phosphate | cytosol | 6.3.2.17 | SEEM5318_RS21025 and SEEM5318_RS21025 | -
DAPMDH: Meso-diaminopimelate D-dehydrogenase | meso-2,6-Diaminoheptanedioate + H2O + NADP+ ⇌ H+ + L-2-Amino-6-oxopimelate + NADPH + Ammonium | cytosol | 1.4.1.16 | 984241.3.2997.peg | -
DNTPPA: Dihydroneopterin triphosphate pyrophosphatase | 7,8-dihydroneopterin 3-triphosphate(4-) + H2O → Dihydroneopterin monophosphate + H+ + Diphosphate | cytosol | 3.6.1.- | - | -
DNMPPA: Dihydroneopterin monophosphate dephosphorylase | Dihydroneopterin monophosphate + H2O → Dihydroneopterin + phosphate | cytosol | 3.6.1.- | - | -
DHNPA: dihydroneopterin aldolase | Dihydroneopterin → 2-Amino-4-hydroxy-6-hydroxymethyl-7,8-dihydropteridine + glycolaldehyde | cytosol | 4.1.2.25 | 984241.3.2789_7.peg | -
HPPK: 2-amino-4-hydroxy-6-hydroxymethyldihydropteridine diphosphokinase | 2-Amino-4-hydroxy-6-hydroxymethyl-7,8-dihydropteridine + ATP → 2-Amino-4-hydroxy-6-hydroxymethyl-7,8-dihydropteridine diphosphate + AMP + H+ | cytosol | 2.7.6.3 | 984241.3.2183.peg | -
FTHFCL: 5-Formethyltetrahydrofolate Cyclo-Ligase | 5-formyltetrahydrofolate(2-) + ATP → ADP + 5,10-Methenyltetrahydrofolate + phosphate | cytosol | 6.3.3.2 | SEEM5318_RS14450 | -
MTHFC: Methenyltetrahydrofolate Cyclohydrolase | H2O + 5,10-Methenyltetrahydrofolate ⇌ 10-Formyltetrahydrofolate + H+ | cytosol | 3.5.4.9 | SEEM5318_RS00440 and SEEM5318_RS00440 | -
FTHFD: formyltetrahydrofolate deformylase | 10-Formyltetrahydrofolate + H2O → Formate + H+ + 5,6,7,8-Tetrahydrofolate | cytosol | 3.5.1.10 | SEEM5318_RS15470 | -
MTHFD: Methylenetetrahydrofolate Dehydrogenase (NADP) | 5,10-Methylenetetrahydrofolate + NADP+ ⇌ 5,10-Methenyltetrahydrofolate + NADPH | cytosol | 1.5.1.5 | SEEM5318_RS00440 and SEEM5318_RS00440 | -
METFR: methylenetetrahydrofolate reductase NADPH2 | 5-Methyltetrahydrofolate + NADP+ ⇌ 2 H+ + 5,10-Methylenetetrahydrofolate + NADPH | cytosol | 1.5.1.20 | SEEM5318_RS09435 | -
r0120: GTP 7, 8-8, 9-Dihydrolase | GTP + H2O → Formamidopyrimidine nucleoside triphosphate | cytosol | 3.5.4.16 | SEEM5318_RS20125 | -
r0775: Formamidopyrimidine Nucleoside Triphosphate 7, 8-8, 9-Dihydrolase | Formamidopyrimidine nucleoside triphosphate + H2O → 2,5-Diaminopyrimidine nucleoside triphosphate + Formate + H+ | cytosol | 3.5.4.16 | SEEM5318_RS20125 | -
r0777: GTP 7, 8-8, 9-Dihydrolase | 2,5-Diaminopyrimidine nucleoside triphosphate → 2,5-Diamino-6-(5-triphosphoryl-3,4-trihydroxy-2-oxopentyl)- amino-4-oxopyrimidine | cytosol | 3.5.4.16 | SEEM5318_RS20125 | -
r0708: 2-Amino-4-Hydroxy-6- (Erythro-1, 2, 3-Trihydroxypropyl) Dihydropteridine Triphosphate 7, 8-8, 9-Dihydrolase | 7,8-dihydroneopterin 3-triphosphate(4-) + H2O → 2,5-Diamino-6-(5-triphosphoryl-3,4-trihydroxy-2-oxopentyl)- amino-4-oxopyrimidine | cytosol | 3.5.4.16 | SEEM5318_RS20125 | -